A KEGG organism pathway
Organism: Escherichia coli K-12 W3110 (Prokaryotes > Bacteria > Enterobacteria > Escherichia)
Projected from a reference pathway through KEGG orthologs, so not all of it need apply to this organism.

## Reaction sequence 1
(1) D-Galactose <=> alpha-D-Galactose (R10619, EC 5.1.3.3). Catalysed by aldose 1-epimerase: galM (JW0739), yihR (JW3850).
(2) alpha-D-Galactose => alpha-D-Galactose 1-phosphate. ATP + alpha-D-Galactose <=> ADP + alpha-D-Galactose 1-phosphate (R01092, EC 2.7.1.6). Catalysed by galactokinase: galK (JW0740).
(3) alpha-D-Galactose 1-phosphate + UDP-glucose <=> UDP-alpha-D-galactose + D-Glucose 1-phosphate. UDP-glucose + alpha-D-Galactose 1-phosphate <=> D-Glucose 1-phosphate + UDP-alpha-D-galactose (R00955, EC 2.7.7.12). Catalysed by UDPglucose--hexose-1-phosphate uridylyltransferase: galT (JW0741).
(4) UDP-alpha-D-galactose <=> UDP-glucose. UDP-glucose <=> UDP-alpha-D-galactose (R00291, EC 5.1.3.2). Catalysed by UDP-glucose 4-epimerase: galE (JW0742).

## Reaction sequence 2
(1) D-Galactonate => 2-Dehydro-3-deoxy-D-galactonate. D-Galactonate <=> 2-Dehydro-3-deoxy-D-galactonate + H2O (R03033, EC 4.2.1.6). Catalysed by galactonate dehydratase: dgoD (JW5629).
(2) 2-Dehydro-3-deoxy-D-galactonate => 2-Dehydro-3-deoxy-6-phospho-D-galactonate. ATP + 2-Dehydro-3-deoxy-D-galactonate <=> ADP + 2-Dehydro-3-deoxy-6-phospho-D-galactonate (R03387, EC 2.7.1.58). Catalysed by 2-dehydro-3-deoxygalactonokinase: dgoK (JW3670).
(3) 2-Dehydro-3-deoxy-6-phospho-D-galactonate => D-Glyceraldehyde 3-phosphate. 2-Dehydro-3-deoxy-6-phospho-D-galactonate <=> Pyruvate + D-Glyceraldehyde 3-phosphate (R01064, EC 4.1.2.21). Catalysed by 2-dehydro-3-deoxyphosphogalactonate aldolase: dgoA (JW5628).
(4) D-Glyceraldehyde 3-phosphate => 3-Phospho-D-glyceroyl phosphate. D-Glyceraldehyde 3-phosphate + Orthophosphate + NAD+ <=> 3-Phospho-D-glyceroyl phosphate + NADH + H+ (R01061, EC 1.2.1.12). Catalysed by glyceraldehyde 3-phosphate dehydrogenase (phosphorylating): gapA (JW1768).
(5) 3-Phospho-D-glyceroyl phosphate => 3-Phospho-D-glycerate. ATP + 3-Phospho-D-glycerate <=> ADP + 3-Phospho-D-glyceroyl phosphate (R01512, EC 2.7.2.3). Catalysed by phosphoglycerate kinase: pgk (JW2893).

## Further reactions
* UDP-alpha-D-galactose <=> UDP-alpha-D-galactofuranose (R00505, EC 5.4.99.9). Catalysed by UDP-galactopyranose mutase: glf (JW2021).
* D-Tagatose 6-phosphate <=> D-Tagatose 1,6-bisphosphate. D-Tagatose 6-phosphate + ATP <=> D-Tagatose 1,6-bisphosphate + ADP (R03236, EC 2.7.1.11). Catalysed by 6-phosphofructokinase 1: pfkA (JW3887); 6-phosphofructokinase 2: pfkB (JW5280).
* D-Tagatose 1,6-bisphosphate <=> Glycerone phosphate + D-Glyceraldehyde 3-phosphate (R01069, EC 4.1.2.40). Catalysed by tagatose 1,6-diphosphate aldolase GatY/KbaY: kbaY (JW3106), gatY (JW5343); D-tagatose-1,6-bisphosphate aldolase subunit GatZ/KbaZ: gatZ (JW2082), kbaZ (JW3101).
* D-Tagatose 6-phosphate <=> D-Tagatose 1,6-bisphosphate. CTP + D-Tagatose 6-phosphate <=> CDP + D-Tagatose 1,6-bisphosphate (R03237, EC 2.7.1.11). Catalysed by 6-phosphofructokinase 1: pfkA; 6-phosphofructokinase 2: pfkB.
* D-Tagatose 6-phosphate <=> D-Tagatose 1,6-bisphosphate. UTP + D-Tagatose 6-phosphate <=> UDP + D-Tagatose 1,6-bisphosphate (R03238, EC 2.7.1.11). Catalysed by 6-phosphofructokinase 1: pfkA; 6-phosphofructokinase 2: pfkB.
* D-Tagatose 6-phosphate <=> D-Tagatose 1,6-bisphosphate. ITP + D-Tagatose 6-phosphate <=> IDP + D-Tagatose 1,6-bisphosphate (R03239, EC 2.7.1.11). Catalysed by 6-phosphofructokinase 1: pfkA; 6-phosphofructokinase 2: pfkB.
* Galactitol => Galactitol 1-phosphate. Galactitol + Protein N(pi)-phospho-L-histidine <=> Galactitol 1-phosphate + Protein histidine (R05570, EC 2.7.1.200). Catalysed by galactitol PTS system EIIA component: gatA (JW2078), sgcA (JW4264); galactitol PTS system EIIB component: gatB (JW2077), sgcB (JW5967); galactitol PTS system EIIC component: gatC (JW2076), sgcC (JW4266).
* Galactitol 1-phosphate => D-Tagatose 6-phosphate. Galactitol 1-phosphate + NAD+ <=> D-Tagatose 6-phosphate + NADH + H+ (R05571, EC 1.1.1.251). Catalysed by galactitol-1-phosphate 5-dehydrogenase: gatD (JW2075).
* D-Galactose <=> D-Tagatose (R13545, EC 5.3.1.4). Catalysed by L-arabinose isomerase: araA (JW0061).
* Lactose => alpha-D-Glucose + D-Galactose. Lactose + H2O <=> alpha-D-Glucose + D-Galactose (R01678, EC 3.2.1.23). Catalysed by beta-galactosidase: lacZ (JW0335); evolved beta-galactosidase subunit alpha: ebgA (JW5511); evolved beta-galactosidase subunit beta: ebgC (JW3048).
* alpha-D-Glucose <=> alpha-D-Glucose 6-phosphate. ATP + alpha-D-Glucose <=> ADP + alpha-D-Glucose 6-phosphate (R01786, EC 2.7.1.2). Catalysed by glucokinase: glk (JW2385).
* Galactan => D-Galactose. Galactan + H2O <=> D-Galactose + Galactan (R01105, EC 3.2.1.23). Catalysed by beta-galactosidase: lacZ.
* alpha-D-Galactosyl-(1->3)-1D-myo-inositol <=> D-Galactose + myo-Inositol. alpha-D-Galactosyl-(1->3)-1D-myo-inositol + H2O <=> myo-Inositol + D-Galactose (R01194, EC 3.2.1.22). Catalysed by alpha-galactosidase: melA (JW4080).
* Raffinose => Sucrose. Raffinose + H2O <=> D-Galactose + Sucrose (R01103, EC 3.2.1.22). Catalysed by alpha-galactosidase: melA.
* Sucrose => D-Glucose + D-Fructose. Sucrose + H2O <=> D-Fructose + D-Glucose (R00801, EC 3.2.1.20). Catalysed by alpha-glucosidase: malZ (JW0393).
* Melibiose => D-Galactose + D-Glucose. Melibiose + H2O <=> D-Galactose + D-Glucose (R01101, EC 3.2.1.22). Catalysed by alpha-galactosidase: melA.
* Stachyose => D-Galactose + Raffinose. Stachyose + H2O <=> Raffinose + D-Galactose (R03634, EC 3.2.1.22). Catalysed by alpha-galactosidase: melA.
* D-Gal alpha 1->6D-Gal alpha 1->6D-Glucose => Melibiose + D-Galactose. D-Gal alpha 1->6D-Gal alpha 1->6D-Glucose + H2O <=> D-Galactose + Melibiose (R05549, EC 3.2.1.22). Catalysed by alpha-galactosidase: melA.
* D-Glucose 1-phosphate <=> UDP-glucose. UTP + D-Glucose 1-phosphate <=> Diphosphate + UDP-glucose (R00289, EC 2.7.7.9). Catalysed by UTP--glucose-1-phosphate uridylyltransferase: galU (JW1224), galF (JW2027).
* D-Glucose 1-phosphate <=> alpha-D-Glucose 6-phosphate (R00959, EC 5.4.2.2). Catalysed by phosphoglucomutase: pgm (JW0675).
* 3-beta-D-Galactosyl-sn-glycerol <=> Glycerol + D-Galactose. 3-beta-D-Galactosyl-sn-glycerol + H2O <=> D-Galactose + Glycerol (R01104, EC 3.2.1.22). Catalysed by alpha-galactosidase: melA.
* Epimelibiose <=> D-Mannose + D-Galactose. Epimelibiose + H2O <=> D-Mannose + D-Galactose (R01329, EC 3.2.1.22). Catalysed by alpha-galactosidase: melA.
* Melibiitol <=> D-Sorbitol + D-Galactose. Melibiitol + H2O <=> D-Sorbitol + D-Galactose (R02926, EC 3.2.1.22). Catalysed by alpha-galactosidase: melA.
* N-Acetyl-D-galactosamine => N-Acetyl-D-galactosamine 6-phosphate. N-Acetyl-D-galactosamine + Protein N(pi)-phospho-L-histidine <=> N-Acetyl-D-galactosamine 6-phosphate + Protein histidine (R08366, EC 2.7.1.-). Catalysed by N-acetylgalactosamine PTS system EIIB component: agaV (JW3102).
* N-Acetyl-D-galactosamine 6-phosphate => D-Galactosamine 6-phosphate. N-Acetyl-D-galactosamine 6-phosphate + H2O <=> D-Galactosamine 6-phosphate + Acetate (R05168, EC 3.5.1.-). Catalysed by N-acetylgalactosamine-6-phosphate deacetylase: agaA (JW5527).
* D-Galactosamine 6-phosphate => D-Tagatose 6-phosphate. D-Galactosamine 6-phosphate + H2O <=> D-Tagatose 6-phosphate + Ammonia (R08365, EC 3.5.99.-). Catalysed by D-galactosamine 6-phosphate deaminase/isomerase: agaS (JW3105).
* D-Galactosamine => D-Galactosamine 6-phosphate. D-Galactosamine + Protein N(pi)-phospho-L-histidine <=> D-Galactosamine 6-phosphate + Protein histidine (R08367, EC 2.7.1.-). Catalysed by galactosamine PTS system EIIB component: agaB (JW3107); galactosamine PTS system EIIC component: agaC (JW3108); galactosamine PTS system EIID component: agaD (JW3109).

## Compounds on the reference map, across all species
UDP-glucose; D-Glucose; UDP-alpha-D-galactose; D-Fructose 6-phosphate; Sucrose; D-Fructose; D-Glucose 1-phosphate; Glycerone phosphate; Glycerol; D-Glyceraldehyde 3-phosphate; D-Galactose; myo-Inositol; D-Mannose; Lactose; alpha-D-Glucose; alpha-D-Galactose 1-phosphate; Raffinose; D-Glyceraldehyde; alpha-D-Glucose 6-phosphate; D-Sorbitol; D-Tagatose; D-Galactonate; alpha-D-Galactose; D-Tagatose 6-phosphate; D-Galactose 6-phosphate; N-Acetyl-D-galactosamine; 2-Dehydro-3-deoxy-D-galactonate; alpha-D-Galactosyl-(1->3)-1D-myo-inositol; 2-Dehydro-3-deoxy-6-phospho-D-galactonate; Stachyose; Galactitol; D-Galactosamine; D-Galactono-1,5-lactone; D-Galactono-1,4-lactone; UDP-alpha-D-galactofuranose; D-Tagatose 1,6-bisphosphate; Lactose 6'-phosphate; Melibiitol; Epimelibiose; 3-beta-D-Galactosyl-sn-glycerol; Melibiose; D-Gal alpha 1->6D-Gal alpha 1->6D-Glucose; Galactan; Galactitol 1-phosphate; N-Acetyl-D-galactosamine 6-phosphate; D-Galactosamine 6-phosphate

The pathway described above: Galactose metabolism - Escherichia coli K-12 W3110
KEGG pathway ecj00052
Class: Metabolism > Carbohydrate metabolism

## Modules complete in this genome
* Galactonate degradation, De Ley-Doudoroff pathway, galactonate => glycerate-3P (M00552)
* Galactose degradation, Leloir pathway, galactose => alpha-D-glucose-1P (M00632)
* UDP-Gal biosynthesis, Gal => UDP-Gal (M00554)
* UDP-Galf biosynthesis, UDP-Glc => UDP-Galf (M01004)

## Related pathways
* Glycolysis / Gluconeogenesis; Pentose phosphate pathway; Pentose and glucuronate interconversions; Fructose and mannose metabolism; Amino sugar and nucleotide sugar metabolism
